One subsystem of AGORA2 Staphylococcus epidermidis ATCC 12228, a genome-scale metabolic model of Staphylococcus epidermidis ATCC 12228, version 2.01: 8 reactions and 10 genes.

1. 8-amino-7-oxononanoate synthase, EC 2.3.1.47
   L-alanine + H+ + Pimeloyl-CoA ⇌ 8-Amino-7-oxononanoate + CO2 + CoA  (cytosol)

2. adenosylmethionine-8-amino-7-oxononanoate transaminase, EC 2.6.1.62
   8-Amino-7-oxononanoate + S-Adenosyl-L-methionine ⇌ S-Adenosyl-4-methylthio-2-oxobutanoate + 7,8-Diaminononanoate  (cytosol)
   Genes: 176280.1.163.peg

3. dethiobiotin synthase, EC 6.3.3.3
   ATP + CO2 + 7,8-Diaminononanoate → ADP + Dethiobiotin + 3 H+ + phosphate  (cytosol)
   Genes: 176280.1.162.peg

4. Biotin synthase, EC 2.8.1.6
   S-Adenosyl-L-methionine + Dethiobiotin + Sulfur → Biotin + 5-Deoxyadenosine + H+ + L-methionine  (cytosol)
   Genes: 176280.1.212.peg

5. 8-amino-7-oxononanoate synthase (pimeloyl-ACP), EC 2.3.1.47
   L-alanine + H+ + Pimeloyl-ACP ⇌ 8-Amino-7-oxononanoate + acyl carrier protein + CO2  (cytosol)
   Genes: 176280.1.peg.181

6. biotin-[acetyl-CoA-carboxylase] ligase, irreversible, EC 6.2.1.11, 6.3.4.9, 6.3.4.10, 6.3.4.11, 6.3.4.15
   Biotinyl-5-AMP + Diphosphate → ATP + Biotin + H+  (cytosol)
   Genes: g.165.peg.4

7. biotin-carboxyl-carrier-protein:carbon-dioxide ligase (ADP-forming)
   Holocarboxylase (biotin covalent bound to Lys residue of apoC) + ATP + Bicarbonate → ADP + Carboxybiotin-carboxyl-carrier protein + H+ + phosphate  (cytosol)
   Genes: g.165.peg.367 and g.165.peg.862 and unknown gene and g.165.peg.512

8. Biotinidase (Biotin), EC 3.5.1.12
   Biocytin + H2O → Biotin + L-lysine  (cytosol)
   Genes: g.165.peg.1905 or g.165.peg.1069

Genes: 176280.1.163.peg, 176280.1.peg.181, g.165.peg.4, g.165.peg.367, g.165.peg.862, g.165.peg.512, g.165.peg.1905, g.165.peg.1069, 176280.1.212.peg, 176280.1.162.peg

Subsystem: Biotin metabolism